One subsystem of EMBL GEMs Lactobacillus vaccinostercus DSM 20634, a genome-scale metabolic model of Lactobacillus vaccinostercus DSM 20634: 5 reactions.
The model file names no subsystems; reactions are grouped by the subsystem or pathway that their identifiers have in BiGG, VMH, KEGG or MetaCyc, so a group may be only a fragment of its pathway.

1. Ketogluconate transport via diffusion  extracellular to periplasm
   2-Dehydro-D-gluconate [extracellular space] ⇌ 2-Dehydro-D-gluconate [periplasm]

2. 3OXOADPt LPAREN ex RPAREN
   3-Oxoadipate [extracellular space] ⇌ 3-Oxoadipate [periplasm]

3. 4-hydroxybenzaldehyde transport via diffusion (extracellular to periplasm)
   4-Hydroxybenzaldehyde [extracellular space] ⇌ 4-Hydroxybenzaldehyde [periplasm]

4. Benzyl alcohol transport via diffusion (extraorganism to periplasm)
   Benzyl alcohol [periplasm] ⇌ Benzyl alcohol [extracellular space]

5. 4-hydroxyphenylacetate transport via diffusion (extracellular to periplasm)
   4-Hydroxyphenylacetate [extracellular space] ⇌ 4-Hydroxyphenylacetate [periplasm]

Subsystem: Transport, Outer Membrane